Nitrogen metabolism in an organism or community that the file does not name
Subsystem of NT5002 (franciscozorrilla/melanie_screen_GEMs), a genome-scale metabolic model of an organism or community that the file does not name. It holds 11 reactions and 10 genes.
The model file names no subsystems; reactions are grouped by the subsystem or pathway that their identifiers have in BiGG, VMH, KEGG or MetaCyc, so a group may be only a fragment of its pathway.

1. Agmatine deaminase (AGMDA), EC 3.5.3.12
   Agmatine + H2O → H+ + Ammonium + N-Carbamoylputrescine  (cytosol)
   Genes: NZ_CP072255_1_1699

2. N-carbamoylputrescine amidohydrolase (CBPAH)
   2 H+ + 2 H2O + N-Carbamoylputrescine → Bicarbonate + Ammonium + Putrescine  (cytosol)
   Genes: NZ_CP072255_1_1698

3. Allantoinase (ALLTN), EC 3.5.2.5
   Allantoin + H2O → Allantoate + H+  (cytosol)
   Genes: NZ_CP072255_1_690

4. GLYCL 2 (GLYCL_2), EC 2.1.2.10
   CO2 + 5,10-Methylenetetrahydrofolate + Nicotinamide adenine dinucleotide - reduced + Ammonium → Glycine + Nicotinamide adenine dinucleotide + 5,6,7,8-Tetrahydrofolate  (cytosol)
   Genes: NZ_CP072255_1_636

5. NADH:flavorubredoxin oxidoreductase (NHFRBO), EC 1.7.1.14
   H+ + Nicotinamide adenine dinucleotide - reduced + 2 Nitric oxide → H2O + Nitrous oxide + Nicotinamide adenine dinucleotide  (cytosol)
   Genes: NZ_CP072255_1_163

6. Nitrous oxide reductase (nadh) (N2OR), EC 1.7.99.6
   H+ + Nitrous oxide + Nicotinamide adenine dinucleotide - reduced → H2O + Nicotinamide adenine dinucleotide + Nitrogen  (cytosol)

7. Nitrogenase (NIT1b)
   16 ATP + 16 H2O + 4 Ferredoxin (reduced form 4:2) + Nitrogen → 16 ADP + 6 H+ + H2 + 2 Ammonium + 16 Phosphate + 4 Ferredoxin (oxidized form 4:2)  (cytosol)
   Genes: NZ_CP072255_1_95

8. Nitric oxide reductase (rubredoxin) (NORRDX)
   2 H+ + 2 Nitric oxide + 2 Rubredoxin reduced → H2O + Nitrous oxide + 2 Rubredoxin oxidized  (cytosol)
   Genes: (NZ_CP072255_1_163 and NZ_CP072255_1_3234) or (NZ_CP072255_1_163 and NZ_CP072255_1_718)

9. Nitrite Reductase (Ubiquinole-8, periplasm) (NTRIR3pp)
   3 Ubiquinol-8 [cytosol] + 2 H+ [periplasm] + Nitrite [periplasm] → 3 Ubiquinone-8 [cytosol] + 2 H2O [periplasm] + Ammonium [periplasm]
   Genes: NZ_CP072255_1_2184

10. Nitrite Reductase (Menaquinole-8, periplasm) (NTRIR4pp)
   3 Menaquinol 8 [cytosol] + 2 H+ [periplasm] + Nitrite [periplasm] → 3 Menaquinone 8 [cytosol] + 2 H2O [periplasm] + Ammonium [periplasm]
   Genes: NZ_CP072255_1_2184 or NZ_CP072255_1_2185

11. Ureidoglycolate hydrolase (UGLYCH), EC 3.5.3.19
   2 H+ + H2O + (-)-Ureidoglycolate → CO2 + Glyoxylate + 2 Ammonium  (cytosol)